One subsystem of MODEL1603150001 (MetabolicXploration/MetXNetHub.jl), a genome-scale metabolic model of an organism or community that the file does not name: 7 reactions and 6 genes.

- 2 H+ + 5-formimidoyltetrahydrofolate(2-) => (6R)-5,10-methenyltetrahydrofolate + ammonium in the cytoplasm. formimidoyltransferase cyclodeaminase (EC 4.3.1.4), encoded by g3974.
- (6R)-5,10-methenyltetrahydrofolate + H2O <=> H+ + 10-formyltetrahydrofolate(2-) in the cytoplasm. methenyltetrahydrofolate cyclohydrolase (EC 1.5.1.15, 3.5.4.9), encoded by g7432.
- NADP(3-) + (6R)-5,10-methylenetetrahydrofolate(2-) <=> (6R)-5,10-methenyltetrahydrofolate + NADPH(4-) in the cytoplasm. methylenetetrahydrofolate dehydrogenase (NADP) (EC 1.5.1.5), encoded by g7432 or g7436.
- 2 H+ + NADPH(4-) + (6R)-5,10-methylenetetrahydrofolate(2-) => NADP(3-) + 5-methyltetrahydrofolate(2-) in the cytoplasm. 5,10-methylenetetrahydrofolatereductase (NADPH) (EC 1.5.1.20), encoded by g7436. absorbed folate undergoes conversion to 5-methyl-THF within the enterocytes.
- H+ + dihydrofolate(2-) + NADPH(4-) <=> NADP(3-) + (6S)-5,6,7,8-tetrahydrofolate(2-) in the cytoplasm. dihydrofolate reductase (EC 1.5.1.3), encoded by g2861.
- (6R)-5,10-methylenetetrahydrofolate(2-) + NAD(1-) <=> NADH(2-) + (6R)-5,10-methenyltetrahydrofolate in the mitochondrion. methylenetetrahydrofolate dehydrogenase (NAD), mitochondrial (EC 1.5.1.15), encoded by g7434.
- (6R)-5,10-methenyltetrahydrofolate + H2O <=> 10-formyltetrahydrofolate(2-) + H+ in the mitochondrion. methenyltetrahydrifikate cyclohydrolase, mitochondrial (EC 1.5.1.15, 3.5.4.9), encoded by g21055 or g7434.

Genes: g7432, g7436, g3974, g21055, g7434, g2861

Subsystem: Folate metabolism